47246.0 (lanl/friendlyNets): Folate biosynthesis
Organism: [Clostridium] viride
3 reactions and 2 genes.
The model file names no subsystems; reactions are grouped by the subsystem or pathway that their identifiers have in BiGG, VMH, KEGG or MetaCyc, so a group may be only a fragment of its pathway.

1. 2-Amino-4-hydroxy-6-(erythro-1,2,3-trihydroxypropyl) dihydropteridine triphosphate phosphohydrolase (alkaline optimum), EC 3.1.3.1
   7,8-Dihydroneopterin 3'-triphosphate + 3 H2O -> Dihydroneopterin + 3 Phosphate + 3 H+  (cytosol)
   Genes: HIT80086.1

2. 7,8-dihydropteroate:L-glutamate ligase (ADP-forming), EC 6.3.2.12, 6.3.2.17
   Dihydropteroate + ATP + L-Glutamate -> Dihydrofolate + ADP + Phosphate + H+  (cytosol)
   Genes: HIT79951.1 and HIT79951.1

3. Tetrahydrofolate:L-glutamate gamma-ligase (ADP-forming), EC 6.3.2.17
   ATP + L-Glutamate + Tetrahydrofolate -> THF-L-glutamate + ADP + Phosphate + H+  (cytosol)
   Genes: HIT79951.1